S18_minglc_871_04-11-2021 (andreas-wagner-uzh/community-assembly-2022): genome-scale metabolic model of an organism or community that the file does not name
File S18_minglc_871_04-11-2021.xml in the GitHub repository andreas-wagner-uzh/community-assembly-2022.

The model has 2163 reactions, 5616 metabolites and 0 genes. Metabolites by compartment: cytosol 4836, periplasm 447, extracellular space 333.
The model file names no subsystems; reactions are grouped by the subsystem or pathway that their identifiers have in BiGG, VMH, KEGG or MetaCyc, so a group may be only a fragment of its pathway.

Subsystems (reactions, genes):
- Transport: 775, 0
- Reactions with no subsystem: 757, 0
- Exchange and demand reactions: 316, 0
- Arginine and proline metabolism: 18, 0
- Purine metabolism: 17, 0
- Cysteine and methionine metabolism: 13, 0
- Benzoate degradation: 11, 0
- Phenylalanine metabolism: 11, 0
- Glycine, serine and threonine metabolism: 8, 0
- Glyoxylate and dicarboxylate metabolism: 8, 0
- Alanine, aspartate and glutamate metabolism: 7, 0
- Pyrimidine metabolism: 7, 0
- Ascorbate and aldarate metabolism: 6, 0
- beta-Alanine metabolism: 6, 0
- Tyrosine metabolism: 6, 0
- Histidine metabolism: 6, 0
- Nicotinate and nicotinamide metabolism: 6, 0
- Caffeine metabolism: 5, 0
- Lysine biosynthesis: 5, 0
- Tryptophan metabolism: 5, 0
- Glycolysis / Gluconeogenesis: 5, 0
- Aminobenzoate degradation: 5, 0
- Pentose phosphate pathway: 5, 0
- Amino sugar and nucleotide sugar metabolism: 5, 0
- Steroid hormone biosynthesis: 5, 0
- Pyruvate metabolism: 4, 0
- Folate biosynthesis: 4, 0
- Methane metabolism: 4, 0
- Propanoate metabolism: 4, 0
- One carbon pool by folate: 4, 0
- Pentose and glucuronate interconversions: 4, 0
- Sulfur metabolism: 4, 0
- Fructose and mannose metabolism: 4, 0
- Taurine and hypotaurine metabolism: 4, 0
- Cyanoamino acid metabolism: 4, 0
- Pantothenate and CoA biosynthesis: 4, 0
- Lysine degradation: 4, 0
- C5-Branched dibasic acid metabolism: 4, 0
- Terpenoid backbone biosynthesis: 3, 0
- Galactose metabolism: 3, 0
- Glutathione metabolism: 3, 0
- Porphyrin and chlorophyll metabolism: 3, 0
- Retinol metabolism: 3, 0
- Valine, leucine and isoleucine biosynthesis: 3, 0
- Phenylpropanoid biosynthesis: 3, 0
- Carotenoid biosynthesis: 3, 0
- Primary bile acid biosynthesis: 2, 0
- Riboflavin metabolism: 2, 0
- Butanoate metabolism: 2, 0
- D-Arginine and D-ornithine metabolism: 2, 0
- Phenylalanine, tyrosine and tryptophan biosynthesis: 2, 0
- Thiamine metabolism: 2, 0
- Insect hormone biosynthesis: 2, 0
- Glycerophospholipid metabolism: 2, 0
- D-Glutamine and D-glutamate metabolism: 2, 0
- Chloroalkane and chloroalkene degradation: 2, 0
- Fatty acid elongation: 2, 0
- Citrate cycle (TCA cycle): 2, 0
- Flavonoid biosynthesis: 2, 0
- Isoflavonoid biosynthesis: 2, 0
- Starch and sucrose metabolism: 2, 0
- hydrogen oxidation II (aerobic, NAD): 1, 0
- Glycerolipid metabolism: 1, 0
- acetyl-CoA biosynthesis II (NADP-dependent pyruvate dehydrogenase): 1, 0
- cyanurate degradation: 1, 0
- Biosynthesis of unsaturated fatty acids: 1, 0
- glycine betaine biosynthesis IV (from glycine): 1, 0
- D-sorbitol biosynthesis I: 1, 0
- glycolysis V (Pyrococcus): 1, 0
- arachidonate metabolites biosynthesis: 1, 0
- Biotin metabolism: 1, 0
- glycolate and glyoxylate degradation III: 1, 0
- superpathway of hexitol degradation (bacteria): 1, 0
- Xylene degradation: 1, 0
- chlorogenic acid degradation: 1, 0
- choline-O-sulfate degradation: 1, 0
- Toluene degradation: 1, 0
- Valine, leucine and isoleucine degradation: 1, 0
- Atrazine degradation: 1, 0
- Penicillin and cephalosporin biosynthesis: 1, 0
- Biosynthesis of 12-, 14- and 16-membered macrolides: 1, 0
- mannitol biosynthesis: 1, 0
- L-lysine degradation VI: 1, 0
- Ubiquinone and other terpenoid-quinone biosynthesis: 1, 0
- tetrahydropteridine recycling: 1, 0
- Synthesis and degradation of ketone bodies: 1, 0
- Carbon fixation in photosynthetic organisms: 1, 0
- bile acid biosynthesis, neutral pathway: 1, 0
- Selenocompound metabolism: 1, 0
- Polyketide sugar unit biosynthesis: 1, 0
- sulfide oxidation III (persulfide dioxygenase): 1, 0
- Tropane, piperidine and pyridine alkaloid biosynthesis: 1, 0
- Streptomycin biosynthesis: 1, 0
- Fatty Acid Degradation: 1, 0
- methane oxidation to methanol I: 1, 0
- Vitamin B6 metabolism: 1, 0
- superoxide radicals degradation: 1, 0
- Chlorocyclohexane and chlorobenzene degradation: 1, 0
- Carbon fixation pathways in prokaryotes: 1, 0
- Sphingolipid metabolism: 1, 0

Biomass reaction ECOLI_1_Biomass: H2O [cytosol] + ATP [cytosol] + NAD [cytosol] + NADP [cytosol] + CoA [cytosol] + FAD [cytosol] + Pyridoxal phosphate [cytosol] + S-Adenosyl-L-methionine [cytosol] + Fe2+ [cytosol] + L-Glutamate [cytosol] + Heme [cytosol] + Manganese [cytosol] + Glycine [cytosol] + Zn2+ [cytosol] + L-Alanine [cytosol] + GTP [cytosol] + L-Lysine [cytosol] + L-Aspartate [cytosol] + Sulfate [cytosol] + L-Arginine [cytosol] + CTP [cytosol] + L-Glutamine [cytosol] + L-Serine [cytosol] + TPP [cytosol] + L-Methionine [cytosol] + UTP [cytosol] + Ca2+ [cytosol] + L-Tryptophan [cytosol] + L-Phenylalanine [cytosol] + L-Tyrosine [cytosol] + L-Cysteine [cytosol] + Tetrahydrofolate [cytosol] + C00115 [cytosol] + L-Leucine [cytosol] + dATP [cytosol] + L-Histidine [cytosol] + 5-10-Methylenetetrahydrofolate [cytosol] + L-Proline [cytosol] + L-Asparagine [cytosol] + Co2+ [cytosol] + L-Valine [cytosol] + L-Threonine [cytosol] + 10-Formyltetrahydrofolate [cytosol] + K+ [cytosol] + Riboflavin [cytosol] + dGTP [cytosol] + Mg [cytosol] + L-Isoleucine [cytosol] + dCTP [cytosol] + TTP [cytosol] + Siroheme [cytosol] + NH3 [cytosol] + C03543 [cytosol] + 2-Octaprenyl-6-hydroxyphenol [cytosol] + kdo2-lipid iva [extracellular space] + Molybdate [cytosol] + cu2 [cytosol] + fe3 [cytosol] + murein5px4p [periplasm] + Phosphatidylethanolamine (dihexadecanoyl, n-C16:0) [cytosol] + pe160 [periplasm] + Phosphatidylethanolamine (dihexadec-9enoyl, n-C16:1) [cytosol] + pe161 [periplasm] => ADP [cytosol] + Phosphate [cytosol] + PPi [cytosol] + H+ [cytosol]

Biomass reaction E. coli biomass objective function (iJO1366) - WT - with 53.95 GAM estimate: 0.000223 2-Demethylmenaquinol 8 [cytosol] + 2.5e-05 [2Fe-2S] iron-sulfur cluster [cytosol] + 0.000248 [4Fe-4S] iron-sulfur cluster [cytosol] + 48.7529 H2O [cytosol] + 54.12 ATP [cytosol] + 0.001787 NAD [cytosol] + 4.5e-05 NADH [cytosol] + 0.000335 NADPH [cytosol] + 0.000112 NADP [cytosol] + 0.000168 CoA [cytosol] + 0.000223 FAD [cytosol] + 0.000223 Pyridoxal phosphate [cytosol] + 0.000223 S-Adenosyl-L-methionine [cytosol] + 0.006388 Fe2+ [cytosol] + 0.000279 Acetyl-CoA [cytosol] + 0.255712 L-Glutamate [cytosol] + 0.000223 Heme [cytosol] + 0.000658 Manganese [cytosol] + 0.595297 Glycine [cytosol] + 0.000324 Zn2+ [cytosol] + 0.499149 L-Alanine [cytosol] + 0.209121 GTP [cytosol] + 0.333448 L-Lysine [cytosol] + 0.234232 L-Aspartate [cytosol] + 0.000223 GSH [cytosol] + 0.004126 Sulfate [cytosol] + 0.28742 L-Arginine [cytosol] + 0.129799 CTP [cytosol] + 0.255712 L-Glutamine [cytosol] + 0.209684 L-Serine [cytosol] + 0.000223 TPP [cytosol] + 0.149336 L-Methionine [cytosol] + 0.140101 UTP [cytosol] + 0.004952 Ca2+ [cytosol] + 0.055234 L-Tryptophan [cytosol] + 0.180021 L-Phenylalanine [cytosol] + 0.133993 L-Tyrosine [cytosol] + 3.1e-05 Malonyl-CoA [cytosol] + 9.8e-05 Succinyl-CoA [cytosol] + 0.088988 L-Cysteine [cytosol] + 0.000223 Tetrahydrofolate [cytosol] + 2e-06 btn [cytosol] + 0.437778 L-Leucine [cytosol] + 0.024805 dATP [cytosol] + 0.03327 Putrescine [cytosol] + 0.092056 L-Histidine [cytosol] + 0.000223 5-10-Methylenetetrahydrofolate [cytosol] + 0.214798 L-Proline [cytosol] + 0.234232 L-Asparagine [cytosol] + 2.4e-05 Co2+ [cytosol] + 0.154187 glycogen [cytosol] + 0.411184 L-Valine [cytosol] + 0.246506 L-Threonine [cytosol] + 0.000223 adocbl [cytosol] + 0.000223 10-Formyltetrahydrofolate [cytosol] + 0.18569 K+ [cytosol] + 0.000223 chor [cytosol] + 0.000223 Riboflavin [cytosol] + 0.025612 dGTP [cytosol] + 0.000307 ni2 [cytosol] + 0.008253 Mg [cytosol] + 0.006744 Spermidine [cytosol] + 0.000223 QH2 [cytosol] + 0.282306 L-Isoleucine [cytosol] + 0.000223 5mthf [cytosol] + 0.025612 dCTP [cytosol] + 0.024805 TTP [cytosol] + 0.004952 cl [cytosol] + 0.000223 Siroheme [cytosol] + 0.012379 NH3 [cytosol] + 5.5e-05 udcpdp [cytosol] + 0.000223 Menaquinol [cytosol] + 7e-06 Molybdate [cytosol] + 0.000116 Bis-molybdopterin guanine dinucleotide [cytosol] + 0.002944 clpn160 [periplasm] + 0.00229 clpn161 [periplasm] + 0.00118 clpn181 [periplasm] + 0.008151 colipa [extracellular space] + 0.000674 cu2 [cytosol] + 0.000223 Enterochelin [cytosol] + 0.007428 fe3 [cytosol] + 0.000223 Heme O C49H56FeN4O5 [cytosol] + 3e-06 Lipoate (protein bound) [cytosol] + 7e-06 Molybdopterin cytosine dinucleotide [cytosol] + 7e-06 Molybdopterin guanine dinucleotide [cytosol] + 0.001345 murein3p3p [periplasm] + 0.000605 murein3px4p [periplasm] + 0.005381 murein4p4p [periplasm] + 0.005448 murein4px4p [periplasm] + 0.000673 murein4px4px4p [periplasm] + 0.012366 Phosphatidylethanolamine (dihexadecanoyl, n-C16:0) [cytosol] + 0.031798 pe160 [periplasm] + 0.009618 Phosphatidylethanolamine (dihexadec-9enoyl, n-C16:1) [cytosol] + 0.024732 pe161 [periplasm] + 0.004957 Phosphatidylethanolamine (dioctadec-11-enoyl, n-C18:1) [cytosol] + 0.012747 pe181 [periplasm] + 0.005707 Phosphatidylglycerol (dihexadecanoyl, n-C16:0) [cytosol] + 0.004892 pg160 [periplasm] + 0.004439 Phosphatidylglycerol (dihexadec-9-enoyl, n-C16:1) [cytosol] + 0.003805 pg161 [periplasm] + 0.002288 Phosphatidylglycerol (dioctadec-11-enoyl, n-C18:1) [cytosol] + 0.001961 pg181 [periplasm] => 53.95 ADP [cytosol] + 53.9459 Phosphate [cytosol] + 0.749831 PPi [cytosol] + 53.95 H+ [cytosol]